One subsystem of genome-scale metabolic model for Pseudomonas aeruginosa PAO1 (medeirosfilho1/Integration-paeruginosa), a genome-scale metabolic model of Pseudomonas aeruginosa PAO1: 1187 reactions and 49 genes (part 17 of 26).

750. Lipid A GlcNII C3-prime palmitoyltransferase (PC, outer leaflet of ourter membrane)
   Pseudomonas aeruginosa LPS common antigen||modified Lipid A|GlcNI-C2-C12:0|GlcNI-C3-C10:0|GlcNII-C2prime-C12:0|GlcNII-C3prime-C10:0|GlcNI-C1-AraN [extracellular] + 1,2-Dihexadecanoyl-sn-glycero-3-phosphocholine [periplasm] -> Pseudomonas aeruginosa LPS common antigen||modified Lipid A|GlcNI-C2-C12:0|GlcNI-C3-C10:0|GlcNII-C2prime-C12:0|GlcNII-C3prime-C10:0-secondary-C16:0|GlcNI-C1-AraN [extracellular] + 2-Acyl-sn-glycero-3-phosphocholine hexadecanoyl [periplasm]
   Genes: PA1343
   Note: PROTEIN_ASSOCIATION: PagP
PROTEIN_CLASS: 2.3.1.-
SOURCE: Curation
DGR: null
DGR_ERROR: null
KEGG: null
METACYC: null
BIGG: null
IMO1056: null
KEGG_PATHWAY: null
METACYC_PATHWAY: null
MODELSEED_PATHWAY: null
REFERENCES: null

751. Lipid A GlcNII C3-prime palmitoyltransferase (PE, outer leaflet of ourter membrane)
   phosphatidylethanolamine dihexadecanoyl [periplasm] + Pseudomonas aeruginosa LPS common antigen||modified Lipid A|GlcNI-C2-C12:0-secondary-C12:0|GlcNI-C3-C10:0|GlcNII-C2prime-C12:0-secondary-C12:0|GlcNII-C3prime-C10:0|GlcNII-C1prime-AraN [extracellular] -> 2-Acyl-sn-glycero-3-phosphoethanolamine (n-C16:0) [periplasm] + Pseudomonas aeruginosa LPS common antigen||modified Lipid A|GlcNI-C2-C12:0-secondary-C12:0|GlcNI-C3-C10:0|GlcNII-C2prime-C12:0-secondary-C12:0|GlcNII-C3prime-C10:0-secondary-C16:0|GlcNII-C1prime-AraN [extracellular]
   Genes: PA1343
   Note: PROTEIN_ASSOCIATION: PagP
PROTEIN_CLASS: 2.3.1.-
SOURCE: Curation
DGR: null
DGR_ERROR: null
KEGG: null
METACYC: null
BIGG: null
IMO1056: null
KEGG_PATHWAY: null
METACYC_PATHWAY: null
MODELSEED_PATHWAY: null
REFERENCES: null

752. Lipid A GlcNI C3 C10:0(3-OH) hydrolysis
   H2O [periplasm] + Pseudomonas aeruginosa LPS common antigen||modified Lipid A|GlcNI-C2-C12:0-secondary-C12:0|GlcNI-C3-C10:0|GlcNII-C2prime-C12:0-secondary-C12:0|GlcNII-C3prime-C10:0-secondary-C16:0|GlcNII-C1prime-AraN [extracellular] -> H+ [periplasm] + Pseudomonas aeruginosa LPS common antigen||modified Lipid A|GlcNI-C2-C12:0-secondary-C12:0|GlcNI-C3|GlcNII-C2prime-C12:0-secondary-C12:0|GlcNII-C3prime-C10:0-secondary-C16:0|GlcNII-C1prime-AraN [extracellular] + (R)-3-hydroxydecanoate [periplasm]
   Genes: pagL [PA4661]
   Note: PROTEIN_ASSOCIATION: PagL
PROTEIN_CLASS: 3.1.-.-
SOURCE: Curation
DGR: null
DGR_ERROR: null
KEGG: null
METACYC: null
BIGG: null
IMO1056: null
KEGG_PATHWAY: null
METACYC_PATHWAY: null
MODELSEED_PATHWAY: null
REFERENCES: null

753. Lipid A GlcNII C3-prime palmitoyltransferase (PG, outer leaflet of ourter membrane)
   Phosphatidylglycerol dihexadecanoyl [periplasm] + Pseudomonas aeruginosa LPS common antigen||modified Lipid A|GlcNI-C2-C12:0-secondary-C12:0|GlcNI-C3-C10:0|GlcNII-C2prime-C12:0-secondary-C12:0|GlcNII-C3prime-C10:0|GlcNII-C1prime-AraN [extracellular] -> 2-Acyl-sn-glycero-3-phosphoglycerol hexadecanoyl [periplasm] + Pseudomonas aeruginosa LPS common antigen||modified Lipid A|GlcNI-C2-C12:0-secondary-C12:0|GlcNI-C3-C10:0|GlcNII-C2prime-C12:0-secondary-C12:0|GlcNII-C3prime-C10:0-secondary-C16:0|GlcNII-C1prime-AraN [extracellular]
   Genes: PA1343
   Note: PROTEIN_ASSOCIATION: PagP
PROTEIN_CLASS: 2.3.1.-
SOURCE: Curation
DGR: null
DGR_ERROR: null
KEGG: null
METACYC: null
BIGG: null
IMO1056: null
KEGG_PATHWAY: null
METACYC_PATHWAY: null
MODELSEED_PATHWAY: null
REFERENCES: null

754. Lipid A GlcNII C3-prime palmitoyltransferase (PC, outer leaflet of ourter membrane)
   Pseudomonas aeruginosa LPS common antigen||modified Lipid A|GlcNI-C2-C12:0-secondary-C12:0|GlcNI-C3-C10:0|GlcNII-C2prime-C12:0-secondary-C12:0|GlcNII-C3prime-C10:0|GlcNII-C1prime-AraN [extracellular] + 1,2-Dihexadecanoyl-sn-glycero-3-phosphocholine [periplasm] -> Pseudomonas aeruginosa LPS common antigen||modified Lipid A|GlcNI-C2-C12:0-secondary-C12:0|GlcNI-C3-C10:0|GlcNII-C2prime-C12:0-secondary-C12:0|GlcNII-C3prime-C10:0-secondary-C16:0|GlcNII-C1prime-AraN [extracellular] + 2-Acyl-sn-glycero-3-phosphocholine hexadecanoyl [periplasm]
   Genes: PA1343
   Note: PROTEIN_ASSOCIATION: PagP
PROTEIN_CLASS: 2.3.1.-
SOURCE: Curation
DGR: null
DGR_ERROR: null
KEGG: null
METACYC: null
BIGG: null
IMO1056: null
KEGG_PATHWAY: null
METACYC_PATHWAY: null
MODELSEED_PATHWAY: null
REFERENCES: null

755. Lipid A GlcNII C3-prime palmitoyltransferase (PE, outer leaflet of ourter membrane)
   phosphatidylethanolamine dihexadecanoyl [periplasm] + Pseudomonas aeruginosa LPS common antigen||modified Lipid A|GlcNI-C2-C12:0-secondary-C12:0|GlcNI-C3-C10:0|GlcNII-C2prime-C12:0-secondary-C12:0(2-OH)|GlcNII-C3prime-C10:0|GlcNI-C1-AraN [extracellular] -> 2-Acyl-sn-glycero-3-phosphoethanolamine (n-C16:0) [periplasm] + Pseudomonas aeruginosa LPS common antigen||modified Lipid A|GlcNI-C2-C12:0-secondary-C12:0|GlcNI-C3-C10:0|GlcNII-C2prime-C12:0-secondary-C12:0(2-OH)|GlcNII-C3prime-C10:0-secondary-C16:0|GlcNI-C1-AraN [extracellular]
   Genes: PA1343
   Note: PROTEIN_ASSOCIATION: PagP
PROTEIN_CLASS: 2.3.1.-
SOURCE: Curation
DGR: null
DGR_ERROR: null
KEGG: null
METACYC: null
BIGG: null
IMO1056: null
KEGG_PATHWAY: null
METACYC_PATHWAY: null
MODELSEED_PATHWAY: null
REFERENCES: null

756. Lipid A GlcNI C3 C10:0(3-OH) hydrolysis
   H2O [periplasm] + Pseudomonas aeruginosa LPS common antigen||modified Lipid A|GlcNI-C2-C12:0-secondary-C12:0|GlcNI-C3-C10:0|GlcNII-C2prime-C12:0-secondary-C12:0(2-OH)|GlcNII-C3prime-C10:0-secondary-C16:0|GlcNI-C1-AraN [extracellular] -> H+ [periplasm] + Pseudomonas aeruginosa LPS common antigen||modified Lipid A|GlcNI-C2-C12:0-secondary-C12:0|GlcNI-C3|GlcNII-C2prime-C12:0-secondary-C12:0(2-OH)|GlcNII-C3prime-C10:0-secondary-C16:0|GlcNI-C1-AraN [extracellular] + (R)-3-hydroxydecanoate [periplasm]
   Genes: pagL [PA4661]
   Note: PROTEIN_ASSOCIATION: PagL
PROTEIN_CLASS: 3.1.-.-
SOURCE: Curation
DGR: null
DGR_ERROR: null
KEGG: null
METACYC: null
BIGG: null
IMO1056: null
KEGG_PATHWAY: null
METACYC_PATHWAY: null
MODELSEED_PATHWAY: null
REFERENCES: null

757. Lipid A GlcNII C3-prime palmitoyltransferase (PG, outer leaflet of ourter membrane)
   Phosphatidylglycerol dihexadecanoyl [periplasm] + Pseudomonas aeruginosa LPS common antigen||modified Lipid A|GlcNI-C2-C12:0-secondary-C12:0|GlcNI-C3-C10:0|GlcNII-C2prime-C12:0-secondary-C12:0(2-OH)|GlcNII-C3prime-C10:0|GlcNI-C1-AraN [extracellular] -> 2-Acyl-sn-glycero-3-phosphoglycerol hexadecanoyl [periplasm] + Pseudomonas aeruginosa LPS common antigen||modified Lipid A|GlcNI-C2-C12:0-secondary-C12:0|GlcNI-C3-C10:0|GlcNII-C2prime-C12:0-secondary-C12:0(2-OH)|GlcNII-C3prime-C10:0-secondary-C16:0|GlcNI-C1-AraN [extracellular]
   Genes: PA1343
   Note: PROTEIN_ASSOCIATION: PagP
PROTEIN_CLASS: 2.3.1.-
SOURCE: Curation
DGR: null
DGR_ERROR: null
KEGG: null
METACYC: null
BIGG: null
IMO1056: null
KEGG_PATHWAY: null
METACYC_PATHWAY: null
MODELSEED_PATHWAY: null
REFERENCES: null

758. Lipid A GlcNII C3-prime palmitoyltransferase (PC, outer leaflet of ourter membrane)
   Pseudomonas aeruginosa LPS common antigen||modified Lipid A|GlcNI-C2-C12:0-secondary-C12:0|GlcNI-C3-C10:0|GlcNII-C2prime-C12:0-secondary-C12:0(2-OH)|GlcNII-C3prime-C10:0|GlcNI-C1-AraN [extracellular] + 1,2-Dihexadecanoyl-sn-glycero-3-phosphocholine [periplasm] -> Pseudomonas aeruginosa LPS common antigen||modified Lipid A|GlcNI-C2-C12:0-secondary-C12:0|GlcNI-C3-C10:0|GlcNII-C2prime-C12:0-secondary-C12:0(2-OH)|GlcNII-C3prime-C10:0-secondary-C16:0|GlcNI-C1-AraN [extracellular] + 2-Acyl-sn-glycero-3-phosphocholine hexadecanoyl [periplasm]
   Genes: PA1343
   Note: PROTEIN_ASSOCIATION: PagP
PROTEIN_CLASS: 2.3.1.-
SOURCE: Curation
DGR: null
DGR_ERROR: null
KEGG: null
METACYC: null
BIGG: null
IMO1056: null
KEGG_PATHWAY: null
METACYC_PATHWAY: null
MODELSEED_PATHWAY: null
REFERENCES: null

759. Lipid A GlcNII C3-prime palmitoyltransferase (PE, outer leaflet of ourter membrane)
   phosphatidylethanolamine dihexadecanoyl [periplasm] + Pseudomonas aeruginosa LPS common antigen||modified Lipid A|GlcNI-C2-C12:0-secondary-C12:0(2-OH)|GlcNI-C3-C10:0|GlcNII-C2prime-C12:0-secondary-C12:0|GlcNII-C3prime-C10:0|GlcNII-C1prime-AraN [extracellular] -> 2-Acyl-sn-glycero-3-phosphoethanolamine (n-C16:0) [periplasm] + Pseudomonas aeruginosa LPS common antigen||modified Lipid A|GlcNI-C2-C12:0-secondary-C12:0(2-OH)|GlcNI-C3-C10:0|GlcNII-C2prime-C12:0-secondary-C12:0|GlcNII-C3prime-C10:0-secondary-C16:0|GlcNII-C1prime-AraN [extracellular]
   Genes: PA1343
   Note: PROTEIN_ASSOCIATION: PagP
PROTEIN_CLASS: 2.3.1.-
SOURCE: Curation
DGR: null
DGR_ERROR: null
KEGG: null
METACYC: null
BIGG: null
IMO1056: null
KEGG_PATHWAY: null
METACYC_PATHWAY: null
MODELSEED_PATHWAY: null
REFERENCES: null

760. Lipid A GlcNI C3 C10:0(3-OH) hydrolysis
   H2O [periplasm] + Pseudomonas aeruginosa LPS common antigen||modified Lipid A|GlcNI-C2-C12:0-secondary-C12:0(2-OH)|GlcNI-C3-C10:0|GlcNII-C2prime-C12:0-secondary-C12:0|GlcNII-C3prime-C10:0-secondary-C16:0|GlcNII-C1prime-AraN [extracellular] -> H+ [periplasm] + Pseudomonas aeruginosa LPS common antigen||modified Lipid A|GlcNI-C2-C12:0-secondary-C12:0(2-OH)|GlcNI-C3|GlcNII-C2prime-C12:0-secondary-C12:0|GlcNII-C3prime-C10:0-secondary-C16:0|GlcNII-C1prime-AraN [extracellular] + (R)-3-hydroxydecanoate [periplasm]
   Genes: pagL [PA4661]
   Note: PROTEIN_ASSOCIATION: PagL
PROTEIN_CLASS: 3.1.-.-
SOURCE: Curation
DGR: null
DGR_ERROR: null
KEGG: null
METACYC: null
BIGG: null
IMO1056: null
KEGG_PATHWAY: null
METACYC_PATHWAY: null
MODELSEED_PATHWAY: null
REFERENCES: null

761. Lipid A GlcNII C3-prime palmitoyltransferase (PG, outer leaflet of ourter membrane)
   Phosphatidylglycerol dihexadecanoyl [periplasm] + Pseudomonas aeruginosa LPS common antigen||modified Lipid A|GlcNI-C2-C12:0-secondary-C12:0(2-OH)|GlcNI-C3-C10:0|GlcNII-C2prime-C12:0-secondary-C12:0|GlcNII-C3prime-C10:0|GlcNII-C1prime-AraN [extracellular] -> 2-Acyl-sn-glycero-3-phosphoglycerol hexadecanoyl [periplasm] + Pseudomonas aeruginosa LPS common antigen||modified Lipid A|GlcNI-C2-C12:0-secondary-C12:0(2-OH)|GlcNI-C3-C10:0|GlcNII-C2prime-C12:0-secondary-C12:0|GlcNII-C3prime-C10:0-secondary-C16:0|GlcNII-C1prime-AraN [extracellular]
   Genes: PA1343
   Note: PROTEIN_ASSOCIATION: PagP
PROTEIN_CLASS: 2.3.1.-
SOURCE: Curation
DGR: null
DGR_ERROR: null
KEGG: null
METACYC: null
BIGG: null
IMO1056: null
KEGG_PATHWAY: null
METACYC_PATHWAY: null
MODELSEED_PATHWAY: null
REFERENCES: null

762. Lipid A GlcNII C3-prime palmitoyltransferase (PC, outer leaflet of ourter membrane)
   Pseudomonas aeruginosa LPS common antigen||modified Lipid A|GlcNI-C2-C12:0-secondary-C12:0(2-OH)|GlcNI-C3-C10:0|GlcNII-C2prime-C12:0-secondary-C12:0|GlcNII-C3prime-C10:0|GlcNII-C1prime-AraN [extracellular] + 1,2-Dihexadecanoyl-sn-glycero-3-phosphocholine [periplasm] -> Pseudomonas aeruginosa LPS common antigen||modified Lipid A|GlcNI-C2-C12:0-secondary-C12:0(2-OH)|GlcNI-C3-C10:0|GlcNII-C2prime-C12:0-secondary-C12:0|GlcNII-C3prime-C10:0-secondary-C16:0|GlcNII-C1prime-AraN [extracellular] + 2-Acyl-sn-glycero-3-phosphocholine hexadecanoyl [periplasm]
   Genes: PA1343
   Note: PROTEIN_ASSOCIATION: PagP
PROTEIN_CLASS: 2.3.1.-
SOURCE: Curation
DGR: null
DGR_ERROR: null
KEGG: null
METACYC: null
BIGG: null
IMO1056: null
KEGG_PATHWAY: null
METACYC_PATHWAY: null
MODELSEED_PATHWAY: null
REFERENCES: null

763. Lipid A GlcNII C3-prime palmitoyltransferase (PE, outer leaflet of ourter membrane)
   phosphatidylethanolamine dihexadecanoyl [periplasm] + Pseudomonas aeruginosa LPS common antigen||modified Lipid A|GlcNI-C2-C12:0-secondary-C12:0|GlcNI-C3-C10:0|GlcNII-C2prime-C12:0-secondary-C12:0|GlcNII-C3prime-C10:0|no AraN [extracellular] -> 2-Acyl-sn-glycero-3-phosphoethanolamine (n-C16:0) [periplasm] + Pseudomonas aeruginosa LPS common antigen||modified Lipid A|GlcNI-C2-C12:0-secondary-C12:0|GlcNI-C3-C10:0|GlcNII-C2prime-C12:0-secondary-C12:0|GlcNII-C3prime-C10:0-secondary-C16:0|no AraN [extracellular]
   Genes: PA1343
   Note: PROTEIN_ASSOCIATION: PagP
PROTEIN_CLASS: 2.3.1.-
SOURCE: Curation
DGR: null
DGR_ERROR: null
KEGG: null
METACYC: null
BIGG: null
IMO1056: null
KEGG_PATHWAY: null
METACYC_PATHWAY: null
MODELSEED_PATHWAY: null
REFERENCES: null

764. Lipid A GlcNI C3 C10:0(3-OH) hydrolysis
   H2O [periplasm] + Pseudomonas aeruginosa LPS common antigen||modified Lipid A|GlcNI-C2-C12:0-secondary-C12:0|GlcNI-C3-C10:0|GlcNII-C2prime-C12:0-secondary-C12:0|GlcNII-C3prime-C10:0-secondary-C16:0|no AraN [extracellular] -> H+ [periplasm] + Pseudomonas aeruginosa LPS common antigen||modified Lipid A|GlcNI-C2-C12:0-secondary-C12:0|GlcNI-C3|GlcNII-C2prime-C12:0-secondary-C12:0|GlcNII-C3prime-C10:0-secondary-C16:0|no AraN [extracellular] + (R)-3-hydroxydecanoate [periplasm]
   Genes: pagL [PA4661]
   Note: PROTEIN_ASSOCIATION: PagL
PROTEIN_CLASS: 3.1.-.-
SOURCE: Curation
DGR: null
DGR_ERROR: null
KEGG: null
METACYC: null
BIGG: null
IMO1056: null
KEGG_PATHWAY: null
METACYC_PATHWAY: null
MODELSEED_PATHWAY: null
REFERENCES: null

765. Lipid A GlcNII C3-prime palmitoyltransferase (PG, outer leaflet of ourter membrane)
   Phosphatidylglycerol dihexadecanoyl [periplasm] + Pseudomonas aeruginosa LPS common antigen||modified Lipid A|GlcNI-C2-C12:0-secondary-C12:0|GlcNI-C3-C10:0|GlcNII-C2prime-C12:0-secondary-C12:0|GlcNII-C3prime-C10:0|no AraN [extracellular] -> 2-Acyl-sn-glycero-3-phosphoglycerol hexadecanoyl [periplasm] + Pseudomonas aeruginosa LPS common antigen||modified Lipid A|GlcNI-C2-C12:0-secondary-C12:0|GlcNI-C3-C10:0|GlcNII-C2prime-C12:0-secondary-C12:0|GlcNII-C3prime-C10:0-secondary-C16:0|no AraN [extracellular]
   Genes: PA1343
   Note: PROTEIN_ASSOCIATION: PagP
PROTEIN_CLASS: 2.3.1.-
SOURCE: Curation
DGR: null
DGR_ERROR: null
KEGG: null
METACYC: null
BIGG: null
IMO1056: null
KEGG_PATHWAY: null
METACYC_PATHWAY: null
MODELSEED_PATHWAY: null
REFERENCES: null

766. Lipid A GlcNII C3-prime palmitoyltransferase (PC, outer leaflet of ourter membrane)
   Pseudomonas aeruginosa LPS common antigen||modified Lipid A|GlcNI-C2-C12:0-secondary-C12:0|GlcNI-C3-C10:0|GlcNII-C2prime-C12:0-secondary-C12:0|GlcNII-C3prime-C10:0|no AraN [extracellular] + 1,2-Dihexadecanoyl-sn-glycero-3-phosphocholine [periplasm] -> Pseudomonas aeruginosa LPS common antigen||modified Lipid A|GlcNI-C2-C12:0-secondary-C12:0|GlcNI-C3-C10:0|GlcNII-C2prime-C12:0-secondary-C12:0|GlcNII-C3prime-C10:0-secondary-C16:0|no AraN [extracellular] + 2-Acyl-sn-glycero-3-phosphocholine hexadecanoyl [periplasm]
   Genes: PA1343
   Note: PROTEIN_ASSOCIATION: PagP
PROTEIN_CLASS: 2.3.1.-
SOURCE: Curation
DGR: null
DGR_ERROR: null
KEGG: null
METACYC: null
BIGG: null
IMO1056: null
KEGG_PATHWAY: null
METACYC_PATHWAY: null
MODELSEED_PATHWAY: null
REFERENCES: null

767. Lipid A GlcNII C3-prime palmitoyltransferase (PE, outer leaflet of ourter membrane)
   phosphatidylethanolamine dihexadecanoyl [periplasm] + Pseudomonas aeruginosa LPS common antigen||modified Lipid A|GlcNI-C2-C12:0-secondary-C12:0(2-OH)|GlcNI-C3-C10:0|GlcNII-C2prime-C12:0|GlcNII-C3prime-C10:0|GlcNI-C1-AraN [extracellular] -> 2-Acyl-sn-glycero-3-phosphoethanolamine (n-C16:0) [periplasm] + Pseudomonas aeruginosa LPS common antigen||modified Lipid A|GlcNI-C2-C12:0-secondary-C12:0(2-OH)|GlcNI-C3-C10:0|GlcNII-C2prime-C12:0|GlcNII-C3prime-C10:0-secondary-C16:0|GlcNI-C1-AraN [extracellular]
   Genes: PA1343
   Note: PROTEIN_ASSOCIATION: PagP
PROTEIN_CLASS: 2.3.1.-
SOURCE: Curation
DGR: null
DGR_ERROR: null
KEGG: null
METACYC: null
BIGG: null
IMO1056: null
KEGG_PATHWAY: null
METACYC_PATHWAY: null
MODELSEED_PATHWAY: null
REFERENCES: null

768. Lipid A GlcNI C3 C10:0(3-OH) hydrolysis
   H2O [periplasm] + Pseudomonas aeruginosa LPS common antigen||modified Lipid A|GlcNI-C2-C12:0-secondary-C12:0(2-OH)|GlcNI-C3-C10:0|GlcNII-C2prime-C12:0|GlcNII-C3prime-C10:0-secondary-C16:0|GlcNI-C1-AraN [extracellular] -> H+ [periplasm] + Pseudomonas aeruginosa LPS common antigen||modified Lipid A|GlcNI-C2-C12:0-secondary-C12:0(2-OH)|GlcNI-C3|GlcNII-C2prime-C12:0|GlcNII-C3prime-C10:0-secondary-C16:0|GlcNI-C1-AraN [extracellular] + (R)-3-hydroxydecanoate [periplasm]
   Genes: pagL [PA4661]
   Note: PROTEIN_ASSOCIATION: PagL
PROTEIN_CLASS: 3.1.-.-
SOURCE: Curation
DGR: null
DGR_ERROR: null
KEGG: null
METACYC: null
BIGG: null
IMO1056: null
KEGG_PATHWAY: null
METACYC_PATHWAY: null
MODELSEED_PATHWAY: null
REFERENCES: null

769. Lipid A GlcNII C3-prime palmitoyltransferase (PG, outer leaflet of ourter membrane)
   Phosphatidylglycerol dihexadecanoyl [periplasm] + Pseudomonas aeruginosa LPS common antigen||modified Lipid A|GlcNI-C2-C12:0-secondary-C12:0(2-OH)|GlcNI-C3-C10:0|GlcNII-C2prime-C12:0|GlcNII-C3prime-C10:0|GlcNI-C1-AraN [extracellular] -> 2-Acyl-sn-glycero-3-phosphoglycerol hexadecanoyl [periplasm] + Pseudomonas aeruginosa LPS common antigen||modified Lipid A|GlcNI-C2-C12:0-secondary-C12:0(2-OH)|GlcNI-C3-C10:0|GlcNII-C2prime-C12:0|GlcNII-C3prime-C10:0-secondary-C16:0|GlcNI-C1-AraN [extracellular]
   Genes: PA1343
   Note: PROTEIN_ASSOCIATION: PagP
PROTEIN_CLASS: 2.3.1.-
SOURCE: Curation
DGR: null
DGR_ERROR: null
KEGG: null
METACYC: null
BIGG: null
IMO1056: null
KEGG_PATHWAY: null
METACYC_PATHWAY: null
MODELSEED_PATHWAY: null
REFERENCES: null

770. Lipid A GlcNII C3-prime palmitoyltransferase (PC, outer leaflet of ourter membrane)
   Pseudomonas aeruginosa LPS common antigen||modified Lipid A|GlcNI-C2-C12:0-secondary-C12:0(2-OH)|GlcNI-C3-C10:0|GlcNII-C2prime-C12:0|GlcNII-C3prime-C10:0|GlcNI-C1-AraN [extracellular] + 1,2-Dihexadecanoyl-sn-glycero-3-phosphocholine [periplasm] -> Pseudomonas aeruginosa LPS common antigen||modified Lipid A|GlcNI-C2-C12:0-secondary-C12:0(2-OH)|GlcNI-C3-C10:0|GlcNII-C2prime-C12:0|GlcNII-C3prime-C10:0-secondary-C16:0|GlcNI-C1-AraN [extracellular] + 2-Acyl-sn-glycero-3-phosphocholine hexadecanoyl [periplasm]
   Genes: PA1343
   Note: PROTEIN_ASSOCIATION: PagP
PROTEIN_CLASS: 2.3.1.-
SOURCE: Curation
DGR: null
DGR_ERROR: null
KEGG: null
METACYC: null
BIGG: null
IMO1056: null
KEGG_PATHWAY: null
METACYC_PATHWAY: null
MODELSEED_PATHWAY: null
REFERENCES: null

771. Lipid A GlcNII C3-prime palmitoyltransferase (PE, outer leaflet of ourter membrane)
   phosphatidylethanolamine dihexadecanoyl [periplasm] + Pseudomonas aeruginosa LPS common antigen||modified Lipid A|GlcNI-C2-C12:0-secondary-C12:0(2-OH)|GlcNI-C3-C10:0|GlcNII-C2prime-C12:0-secondary-C12:0(2-OH)|GlcNII-C3prime-C10:0|GlcNII-C1prime-AraN [extracellular] -> 2-Acyl-sn-glycero-3-phosphoethanolamine (n-C16:0) [periplasm] + Pseudomonas aeruginosa LPS common antigen||modified Lipid A|GlcNI-C2-C12:0-secondary-C12:0(2-OH)|GlcNI-C3-C10:0|GlcNII-C2prime-C12:0-secondary-C12:0(2-OH)|GlcNII-C3prime-C10:0-secondary-C16:0|GlcNII-C1prime-AraN [extracellular]
   Genes: PA1343
   Note: PROTEIN_ASSOCIATION: PagP
PROTEIN_CLASS: 2.3.1.-
SOURCE: Curation
DGR: null
DGR_ERROR: null
KEGG: null
METACYC: null
BIGG: null
IMO1056: null
KEGG_PATHWAY: null
METACYC_PATHWAY: null
MODELSEED_PATHWAY: null
REFERENCES: null

772. Lipid A GlcNI C3 C10:0(3-OH) hydrolysis
   H2O [periplasm] + Pseudomonas aeruginosa LPS common antigen||modified Lipid A|GlcNI-C2-C12:0-secondary-C12:0(2-OH)|GlcNI-C3-C10:0|GlcNII-C2prime-C12:0-secondary-C12:0(2-OH)|GlcNII-C3prime-C10:0-secondary-C16:0|GlcNII-C1prime-AraN [extracellular] -> H+ [periplasm] + Pseudomonas aeruginosa LPS common antigen||modified Lipid A|GlcNI-C2-C12:0-secondary-C12:0(2-OH)|GlcNI-C3|GlcNII-C2prime-C12:0-secondary-C12:0(2-OH)|GlcNII-C3prime-C10:0-secondary-C16:0|GlcNII-C1prime-AraN [extracellular] + (R)-3-hydroxydecanoate [periplasm]
   Genes: pagL [PA4661]
   Note: PROTEIN_ASSOCIATION: PagL
PROTEIN_CLASS: 3.1.-.-
SOURCE: Curation
DGR: null
DGR_ERROR: null
KEGG: null
METACYC: null
BIGG: null
IMO1056: null
KEGG_PATHWAY: null
METACYC_PATHWAY: null
MODELSEED_PATHWAY: null
REFERENCES: null

773. Lipid A GlcNII C3-prime palmitoyltransferase (PG, outer leaflet of ourter membrane)
   Phosphatidylglycerol dihexadecanoyl [periplasm] + Pseudomonas aeruginosa LPS common antigen||modified Lipid A|GlcNI-C2-C12:0-secondary-C12:0(2-OH)|GlcNI-C3-C10:0|GlcNII-C2prime-C12:0-secondary-C12:0(2-OH)|GlcNII-C3prime-C10:0|GlcNII-C1prime-AraN [extracellular] -> 2-Acyl-sn-glycero-3-phosphoglycerol hexadecanoyl [periplasm] + Pseudomonas aeruginosa LPS common antigen||modified Lipid A|GlcNI-C2-C12:0-secondary-C12:0(2-OH)|GlcNI-C3-C10:0|GlcNII-C2prime-C12:0-secondary-C12:0(2-OH)|GlcNII-C3prime-C10:0-secondary-C16:0|GlcNII-C1prime-AraN [extracellular]
   Genes: PA1343
   Note: PROTEIN_ASSOCIATION: PagP
PROTEIN_CLASS: 2.3.1.-
SOURCE: Curation
DGR: null
DGR_ERROR: null
KEGG: null
METACYC: null
BIGG: null
IMO1056: null
KEGG_PATHWAY: null
METACYC_PATHWAY: null
MODELSEED_PATHWAY: null
REFERENCES: null

774. Lipid A GlcNII C3-prime palmitoyltransferase (PC, outer leaflet of ourter membrane)
   Pseudomonas aeruginosa LPS common antigen||modified Lipid A|GlcNI-C2-C12:0-secondary-C12:0(2-OH)|GlcNI-C3-C10:0|GlcNII-C2prime-C12:0-secondary-C12:0(2-OH)|GlcNII-C3prime-C10:0|GlcNII-C1prime-AraN [extracellular] + 1,2-Dihexadecanoyl-sn-glycero-3-phosphocholine [periplasm] -> Pseudomonas aeruginosa LPS common antigen||modified Lipid A|GlcNI-C2-C12:0-secondary-C12:0(2-OH)|GlcNI-C3-C10:0|GlcNII-C2prime-C12:0-secondary-C12:0(2-OH)|GlcNII-C3prime-C10:0-secondary-C16:0|GlcNII-C1prime-AraN [extracellular] + 2-Acyl-sn-glycero-3-phosphocholine hexadecanoyl [periplasm]
   Genes: PA1343
   Note: PROTEIN_ASSOCIATION: PagP
PROTEIN_CLASS: 2.3.1.-
SOURCE: Curation
DGR: null
DGR_ERROR: null
KEGG: null
METACYC: null
BIGG: null
IMO1056: null
KEGG_PATHWAY: null
METACYC_PATHWAY: null
MODELSEED_PATHWAY: null
REFERENCES: null

775. Lipid A GlcNII C3-prime palmitoyltransferase (PE, outer leaflet of ourter membrane)
   phosphatidylethanolamine dihexadecanoyl [periplasm] + Pseudomonas aeruginosa LPS common antigen||modified Lipid A|GlcNI-C2-C12:0|GlcNI-C3-C10:0|GlcNII-C2prime-C12:0|GlcNII-C3prime-C10:0|no AraN [extracellular] -> 2-Acyl-sn-glycero-3-phosphoethanolamine (n-C16:0) [periplasm] + Pseudomonas aeruginosa LPS common antigen||modified Lipid A|GlcNI-C2-C12:0|GlcNI-C3-C10:0|GlcNII-C2prime-C12:0|GlcNII-C3prime-C10:0-secondary-C16:0|no AraN [extracellular]
   Genes: PA1343
   Note: PROTEIN_ASSOCIATION: PagP
PROTEIN_CLASS: 2.3.1.-
SOURCE: Curation
DGR: null
DGR_ERROR: null
KEGG: null
METACYC: null
BIGG: null
IMO1056: null
KEGG_PATHWAY: null
METACYC_PATHWAY: null
MODELSEED_PATHWAY: null
REFERENCES: null

776. Lipid A GlcNI C3 C10:0(3-OH) hydrolysis
   H2O [periplasm] + Pseudomonas aeruginosa LPS common antigen||modified Lipid A|GlcNI-C2-C12:0|GlcNI-C3-C10:0|GlcNII-C2prime-C12:0|GlcNII-C3prime-C10:0-secondary-C16:0|no AraN [extracellular] -> H+ [periplasm] + Pseudomonas aeruginosa LPS common antigen||modified Lipid A|GlcNI-C2-C12:0|GlcNI-C3|GlcNII-C2prime-C12:0|GlcNII-C3prime-C10:0-secondary-C16:0|no AraN [extracellular] + (R)-3-hydroxydecanoate [periplasm]
   Genes: pagL [PA4661]
   Note: PROTEIN_ASSOCIATION: PagL
PROTEIN_CLASS: 3.1.-.-
SOURCE: Curation
DGR: null
DGR_ERROR: null
KEGG: null
METACYC: null
BIGG: null
IMO1056: null
KEGG_PATHWAY: null
METACYC_PATHWAY: null
MODELSEED_PATHWAY: null
REFERENCES: null

777. Lipid A GlcNII C3-prime palmitoyltransferase (PG, outer leaflet of ourter membrane)
   Phosphatidylglycerol dihexadecanoyl [periplasm] + Pseudomonas aeruginosa LPS common antigen||modified Lipid A|GlcNI-C2-C12:0|GlcNI-C3-C10:0|GlcNII-C2prime-C12:0|GlcNII-C3prime-C10:0|no AraN [extracellular] -> 2-Acyl-sn-glycero-3-phosphoglycerol hexadecanoyl [periplasm] + Pseudomonas aeruginosa LPS common antigen||modified Lipid A|GlcNI-C2-C12:0|GlcNI-C3-C10:0|GlcNII-C2prime-C12:0|GlcNII-C3prime-C10:0-secondary-C16:0|no AraN [extracellular]
   Genes: PA1343
   Note: PROTEIN_ASSOCIATION: PagP
PROTEIN_CLASS: 2.3.1.-
SOURCE: Curation
DGR: null
DGR_ERROR: null
KEGG: null
METACYC: null
BIGG: null
IMO1056: null
KEGG_PATHWAY: null
METACYC_PATHWAY: null
MODELSEED_PATHWAY: null
REFERENCES: null

778. Lipid A GlcNII C3-prime palmitoyltransferase (PC, outer leaflet of ourter membrane)
   Pseudomonas aeruginosa LPS common antigen||modified Lipid A|GlcNI-C2-C12:0|GlcNI-C3-C10:0|GlcNII-C2prime-C12:0|GlcNII-C3prime-C10:0|no AraN [extracellular] + 1,2-Dihexadecanoyl-sn-glycero-3-phosphocholine [periplasm] -> Pseudomonas aeruginosa LPS common antigen||modified Lipid A|GlcNI-C2-C12:0|GlcNI-C3-C10:0|GlcNII-C2prime-C12:0|GlcNII-C3prime-C10:0-secondary-C16:0|no AraN [extracellular] + 2-Acyl-sn-glycero-3-phosphocholine hexadecanoyl [periplasm]
   Genes: PA1343
   Note: PROTEIN_ASSOCIATION: PagP
PROTEIN_CLASS: 2.3.1.-
SOURCE: Curation
DGR: null
DGR_ERROR: null
KEGG: null
METACYC: null
BIGG: null
IMO1056: null
KEGG_PATHWAY: null
METACYC_PATHWAY: null
MODELSEED_PATHWAY: null
REFERENCES: null

779. Lipid A GlcNII C3-prime palmitoyltransferase (PE, outer leaflet of ourter membrane)
   phosphatidylethanolamine dihexadecanoyl [periplasm] + Pseudomonas aeruginosa LPS common antigen||modified Lipid A|GlcNI-C2-C12:0|GlcNI-C3-C10:0|GlcNII-C2prime-C12:0-secondary-C12:0(2-OH)|GlcNII-C3prime-C10:0|GlcNI-C1-AraN GlcNII-C1prime-AraN [extracellular] -> 2-Acyl-sn-glycero-3-phosphoethanolamine (n-C16:0) [periplasm] + Pseudomonas aeruginosa LPS common antigen||modified Lipid A|GlcNI-C2-C12:0|GlcNI-C3-C10:0|GlcNII-C2prime-C12:0-secondary-C12:0(2-OH)|GlcNII-C3prime-C10:0-secondary-C16:0|GlcNI-C1-AraN GlcNII-C1prime-AraN [extracellular]
   Genes: PA1343
   Note: PROTEIN_ASSOCIATION: PagP
PROTEIN_CLASS: 2.3.1.-
SOURCE: Curation
DGR: null
DGR_ERROR: null
KEGG: null
METACYC: null
BIGG: null
IMO1056: null
KEGG_PATHWAY: null
METACYC_PATHWAY: null
MODELSEED_PATHWAY: null
REFERENCES: null

780. Lipid A GlcNI C3 C10:0(3-OH) hydrolysis
   H2O [periplasm] + Pseudomonas aeruginosa LPS common antigen||modified Lipid A|GlcNI-C2-C12:0|GlcNI-C3-C10:0|GlcNII-C2prime-C12:0-secondary-C12:0(2-OH)|GlcNII-C3prime-C10:0-secondary-C16:0|GlcNI-C1-AraN GlcNII-C1prime-AraN [extracellular] -> H+ [periplasm] + Pseudomonas aeruginosa LPS common antigen||modified Lipid A|GlcNI-C2-C12:0|GlcNI-C3|GlcNII-C2prime-C12:0-secondary-C12:0(2-OH)|GlcNII-C3prime-C10:0-secondary-C16:0|GlcNI-C1-AraN GlcNII-C1prime-AraN [extracellular] + (R)-3-hydroxydecanoate [periplasm]
   Genes: pagL [PA4661]
   Note: PROTEIN_ASSOCIATION: PagL
PROTEIN_CLASS: 3.1.-.-
SOURCE: Curation
DGR: null
DGR_ERROR: null
KEGG: null
METACYC: null
BIGG: null
IMO1056: null
KEGG_PATHWAY: null
METACYC_PATHWAY: null
MODELSEED_PATHWAY: null
REFERENCES: null

781. Lipid A GlcNII C3-prime palmitoyltransferase (PG, outer leaflet of ourter membrane)
   Phosphatidylglycerol dihexadecanoyl [periplasm] + Pseudomonas aeruginosa LPS common antigen||modified Lipid A|GlcNI-C2-C12:0|GlcNI-C3-C10:0|GlcNII-C2prime-C12:0-secondary-C12:0(2-OH)|GlcNII-C3prime-C10:0|GlcNI-C1-AraN GlcNII-C1prime-AraN [extracellular] -> 2-Acyl-sn-glycero-3-phosphoglycerol hexadecanoyl [periplasm] + Pseudomonas aeruginosa LPS common antigen||modified Lipid A|GlcNI-C2-C12:0|GlcNI-C3-C10:0|GlcNII-C2prime-C12:0-secondary-C12:0(2-OH)|GlcNII-C3prime-C10:0-secondary-C16:0|GlcNI-C1-AraN GlcNII-C1prime-AraN [extracellular]
   Genes: PA1343
   Note: PROTEIN_ASSOCIATION: PagP
PROTEIN_CLASS: 2.3.1.-
SOURCE: Curation
DGR: null
DGR_ERROR: null
KEGG: null
METACYC: null
BIGG: null
IMO1056: null
KEGG_PATHWAY: null
METACYC_PATHWAY: null
MODELSEED_PATHWAY: null
REFERENCES: null

782. Lipid A GlcNII C3-prime palmitoyltransferase (PC, outer leaflet of ourter membrane)
   Pseudomonas aeruginosa LPS common antigen||modified Lipid A|GlcNI-C2-C12:0|GlcNI-C3-C10:0|GlcNII-C2prime-C12:0-secondary-C12:0(2-OH)|GlcNII-C3prime-C10:0|GlcNI-C1-AraN GlcNII-C1prime-AraN [extracellular] + 1,2-Dihexadecanoyl-sn-glycero-3-phosphocholine [periplasm] -> Pseudomonas aeruginosa LPS common antigen||modified Lipid A|GlcNI-C2-C12:0|GlcNI-C3-C10:0|GlcNII-C2prime-C12:0-secondary-C12:0(2-OH)|GlcNII-C3prime-C10:0-secondary-C16:0|GlcNI-C1-AraN GlcNII-C1prime-AraN [extracellular] + 2-Acyl-sn-glycero-3-phosphocholine hexadecanoyl [periplasm]
   Genes: PA1343
   Note: PROTEIN_ASSOCIATION: PagP
PROTEIN_CLASS: 2.3.1.-
SOURCE: Curation
DGR: null
DGR_ERROR: null
KEGG: null
METACYC: null
BIGG: null
IMO1056: null
KEGG_PATHWAY: null
METACYC_PATHWAY: null
MODELSEED_PATHWAY: null
REFERENCES: null

783. Lipid A GlcNII C3-prime palmitoyltransferase (PE, outer leaflet of ourter membrane)
   phosphatidylethanolamine dihexadecanoyl [periplasm] + Pseudomonas aeruginosa LPS common antigen||modified Lipid A|GlcNI-C2-C12:0|GlcNI-C3-C10:0|GlcNII-C2prime-C12:0-secondary-C12:0(2-OH)|GlcNII-C3prime-C10:0|no AraN [extracellular] -> 2-Acyl-sn-glycero-3-phosphoethanolamine (n-C16:0) [periplasm] + Pseudomonas aeruginosa LPS common antigen||modified Lipid A|GlcNI-C2-C12:0|GlcNI-C3-C10:0|GlcNII-C2prime-C12:0-secondary-C12:0(2-OH)|GlcNII-C3prime-C10:0-secondary-C16:0|no AraN [extracellular]
   Genes: PA1343
   Note: PROTEIN_ASSOCIATION: PagP
PROTEIN_CLASS: 2.3.1.-
SOURCE: Curation
DGR: null
DGR_ERROR: null
KEGG: null
METACYC: null
BIGG: null
IMO1056: null
KEGG_PATHWAY: null
METACYC_PATHWAY: null
MODELSEED_PATHWAY: null
REFERENCES: null

784. Lipid A GlcNI C3 C10:0(3-OH) hydrolysis
   H2O [periplasm] + Pseudomonas aeruginosa LPS common antigen||modified Lipid A|GlcNI-C2-C12:0|GlcNI-C3-C10:0|GlcNII-C2prime-C12:0-secondary-C12:0(2-OH)|GlcNII-C3prime-C10:0-secondary-C16:0|no AraN [extracellular] -> H+ [periplasm] + Pseudomonas aeruginosa LPS common antigen||modified Lipid A|GlcNI-C2-C12:0|GlcNI-C3|GlcNII-C2prime-C12:0-secondary-C12:0(2-OH)|GlcNII-C3prime-C10:0-secondary-C16:0|no AraN [extracellular] + (R)-3-hydroxydecanoate [periplasm]
   Genes: pagL [PA4661]
   Note: PROTEIN_ASSOCIATION: PagL
PROTEIN_CLASS: 3.1.-.-
SOURCE: Curation
DGR: null
DGR_ERROR: null
KEGG: null
METACYC: null
BIGG: null
IMO1056: null
KEGG_PATHWAY: null
METACYC_PATHWAY: null
MODELSEED_PATHWAY: null
REFERENCES: null

785. Lipid A GlcNII C3-prime palmitoyltransferase (PG, outer leaflet of ourter membrane)
   Phosphatidylglycerol dihexadecanoyl [periplasm] + Pseudomonas aeruginosa LPS common antigen||modified Lipid A|GlcNI-C2-C12:0|GlcNI-C3-C10:0|GlcNII-C2prime-C12:0-secondary-C12:0(2-OH)|GlcNII-C3prime-C10:0|no AraN [extracellular] -> 2-Acyl-sn-glycero-3-phosphoglycerol hexadecanoyl [periplasm] + Pseudomonas aeruginosa LPS common antigen||modified Lipid A|GlcNI-C2-C12:0|GlcNI-C3-C10:0|GlcNII-C2prime-C12:0-secondary-C12:0(2-OH)|GlcNII-C3prime-C10:0-secondary-C16:0|no AraN [extracellular]
   Genes: PA1343
   Note: PROTEIN_ASSOCIATION: PagP
PROTEIN_CLASS: 2.3.1.-
SOURCE: Curation
DGR: null
DGR_ERROR: null
KEGG: null
METACYC: null
BIGG: null
IMO1056: null
KEGG_PATHWAY: null
METACYC_PATHWAY: null
MODELSEED_PATHWAY: null
REFERENCES: null

786. Lipid A GlcNII C3-prime palmitoyltransferase (PC, outer leaflet of ourter membrane)
   Pseudomonas aeruginosa LPS common antigen||modified Lipid A|GlcNI-C2-C12:0|GlcNI-C3-C10:0|GlcNII-C2prime-C12:0-secondary-C12:0(2-OH)|GlcNII-C3prime-C10:0|no AraN [extracellular] + 1,2-Dihexadecanoyl-sn-glycero-3-phosphocholine [periplasm] -> Pseudomonas aeruginosa LPS common antigen||modified Lipid A|GlcNI-C2-C12:0|GlcNI-C3-C10:0|GlcNII-C2prime-C12:0-secondary-C12:0(2-OH)|GlcNII-C3prime-C10:0-secondary-C16:0|no AraN [extracellular] + 2-Acyl-sn-glycero-3-phosphocholine hexadecanoyl [periplasm]
   Genes: PA1343
   Note: PROTEIN_ASSOCIATION: PagP
PROTEIN_CLASS: 2.3.1.-
SOURCE: Curation
DGR: null
DGR_ERROR: null
KEGG: null
METACYC: null
BIGG: null
IMO1056: null
KEGG_PATHWAY: null
METACYC_PATHWAY: null
MODELSEED_PATHWAY: null
REFERENCES: null

787. Lipid A GlcNII C3-prime palmitoyltransferase (PE, outer leaflet of ourter membrane)
   phosphatidylethanolamine dihexadecanoyl [periplasm] + Pseudomonas aeruginosa LPS common antigen||modified Lipid A|GlcNI-C2-C12:0|GlcNI-C3-C10:0|GlcNII-C2prime-C12:0-secondary-C12:0(2-OH)|GlcNII-C3prime-C10:0|GlcNI-C1-AraN [extracellular] -> 2-Acyl-sn-glycero-3-phosphoethanolamine (n-C16:0) [periplasm] + Pseudomonas aeruginosa LPS common antigen||modified Lipid A|GlcNI-C2-C12:0|GlcNI-C3-C10:0|GlcNII-C2prime-C12:0-secondary-C12:0(2-OH)|GlcNII-C3prime-C10:0-secondary-C16:0|GlcNI-C1-AraN [extracellular]
   Genes: PA1343
   Note: PROTEIN_ASSOCIATION: PagP
PROTEIN_CLASS: 2.3.1.-
SOURCE: Curation
DGR: null
DGR_ERROR: null
KEGG: null
METACYC: null
BIGG: null
IMO1056: null
KEGG_PATHWAY: null
METACYC_PATHWAY: null
MODELSEED_PATHWAY: null
REFERENCES: null

788. Lipid A GlcNI C3 C10:0(3-OH) hydrolysis
   H2O [periplasm] + Pseudomonas aeruginosa LPS common antigen||modified Lipid A|GlcNI-C2-C12:0|GlcNI-C3-C10:0|GlcNII-C2prime-C12:0-secondary-C12:0(2-OH)|GlcNII-C3prime-C10:0-secondary-C16:0|GlcNI-C1-AraN [extracellular] -> H+ [periplasm] + Pseudomonas aeruginosa LPS common antigen||modified Lipid A|GlcNI-C2-C12:0|GlcNI-C3|GlcNII-C2prime-C12:0-secondary-C12:0(2-OH)|GlcNII-C3prime-C10:0-secondary-C16:0|GlcNI-C1-AraN [extracellular] + (R)-3-hydroxydecanoate [periplasm]
   Genes: pagL [PA4661]
   Note: PROTEIN_ASSOCIATION: PagL
PROTEIN_CLASS: 3.1.-.-
SOURCE: Curation
DGR: null
DGR_ERROR: null
KEGG: null
METACYC: null
BIGG: null
IMO1056: null
KEGG_PATHWAY: null
METACYC_PATHWAY: null
MODELSEED_PATHWAY: null
REFERENCES: null

789. Lipid A GlcNII C3-prime palmitoyltransferase (PG, outer leaflet of ourter membrane)
   Phosphatidylglycerol dihexadecanoyl [periplasm] + Pseudomonas aeruginosa LPS common antigen||modified Lipid A|GlcNI-C2-C12:0|GlcNI-C3-C10:0|GlcNII-C2prime-C12:0-secondary-C12:0(2-OH)|GlcNII-C3prime-C10:0|GlcNI-C1-AraN [extracellular] -> 2-Acyl-sn-glycero-3-phosphoglycerol hexadecanoyl [periplasm] + Pseudomonas aeruginosa LPS common antigen||modified Lipid A|GlcNI-C2-C12:0|GlcNI-C3-C10:0|GlcNII-C2prime-C12:0-secondary-C12:0(2-OH)|GlcNII-C3prime-C10:0-secondary-C16:0|GlcNI-C1-AraN [extracellular]
   Genes: PA1343
   Note: PROTEIN_ASSOCIATION: PagP
PROTEIN_CLASS: 2.3.1.-
SOURCE: Curation
DGR: null
DGR_ERROR: null
KEGG: null
METACYC: null
BIGG: null
IMO1056: null
KEGG_PATHWAY: null
METACYC_PATHWAY: null
MODELSEED_PATHWAY: null
REFERENCES: null

790. Lipid A GlcNII C3-prime palmitoyltransferase (PC, outer leaflet of ourter membrane)
   Pseudomonas aeruginosa LPS common antigen||modified Lipid A|GlcNI-C2-C12:0|GlcNI-C3-C10:0|GlcNII-C2prime-C12:0-secondary-C12:0(2-OH)|GlcNII-C3prime-C10:0|GlcNI-C1-AraN [extracellular] + 1,2-Dihexadecanoyl-sn-glycero-3-phosphocholine [periplasm] -> Pseudomonas aeruginosa LPS common antigen||modified Lipid A|GlcNI-C2-C12:0|GlcNI-C3-C10:0|GlcNII-C2prime-C12:0-secondary-C12:0(2-OH)|GlcNII-C3prime-C10:0-secondary-C16:0|GlcNI-C1-AraN [extracellular] + 2-Acyl-sn-glycero-3-phosphocholine hexadecanoyl [periplasm]
   Genes: PA1343
   Note: PROTEIN_ASSOCIATION: PagP
PROTEIN_CLASS: 2.3.1.-
SOURCE: Curation
DGR: null
DGR_ERROR: null
KEGG: null
METACYC: null
BIGG: null
IMO1056: null
KEGG_PATHWAY: null
METACYC_PATHWAY: null
MODELSEED_PATHWAY: null
REFERENCES: null

791. Lipid A GlcNII C3-prime palmitoyltransferase (PE, outer leaflet of ourter membrane)
   phosphatidylethanolamine dihexadecanoyl [periplasm] + Pseudomonas aeruginosa LPS common antigen||modified Lipid A|GlcNI-C2-C12:0-secondary-C12:0(2-OH)|GlcNI-C3-C10:0|GlcNII-C2prime-C12:0-secondary-C12:0|GlcNII-C3prime-C10:0|GlcNI-C1-AraN GlcNII-C1prime-AraN [extracellular] -> 2-Acyl-sn-glycero-3-phosphoethanolamine (n-C16:0) [periplasm] + Pseudomonas aeruginosa LPS common antigen||modified Lipid A|GlcNI-C2-C12:0-secondary-C12:0(2-OH)|GlcNI-C3-C10:0|GlcNII-C2prime-C12:0-secondary-C12:0|GlcNII-C3prime-C10:0-secondary-C16:0|GlcNI-C1-AraN GlcNII-C1prime-AraN [extracellular]
   Genes: PA1343
   Note: PROTEIN_ASSOCIATION: PagP
PROTEIN_CLASS: 2.3.1.-
SOURCE: Curation
DGR: null
DGR_ERROR: null
KEGG: null
METACYC: null
BIGG: null
IMO1056: null
KEGG_PATHWAY: null
METACYC_PATHWAY: null
MODELSEED_PATHWAY: null
REFERENCES: null

792. Lipid A GlcNI C3 C10:0(3-OH) hydrolysis
   H2O [periplasm] + Pseudomonas aeruginosa LPS common antigen||modified Lipid A|GlcNI-C2-C12:0-secondary-C12:0(2-OH)|GlcNI-C3-C10:0|GlcNII-C2prime-C12:0-secondary-C12:0|GlcNII-C3prime-C10:0-secondary-C16:0|GlcNI-C1-AraN GlcNII-C1prime-AraN [extracellular] -> H+ [periplasm] + Pseudomonas aeruginosa LPS common antigen||modified Lipid A|GlcNI-C2-C12:0-secondary-C12:0(2-OH)|GlcNI-C3|GlcNII-C2prime-C12:0-secondary-C12:0|GlcNII-C3prime-C10:0-secondary-C16:0|GlcNI-C1-AraN GlcNII-C1prime-AraN [extracellular] + (R)-3-hydroxydecanoate [periplasm]
   Genes: pagL [PA4661]
   Note: PROTEIN_ASSOCIATION: PagL
PROTEIN_CLASS: 3.1.-.-
SOURCE: Curation
DGR: null
DGR_ERROR: null
KEGG: null
METACYC: null
BIGG: null
IMO1056: null
KEGG_PATHWAY: null
METACYC_PATHWAY: null
MODELSEED_PATHWAY: null
REFERENCES: null

793. Lipid A GlcNII C3-prime palmitoyltransferase (PG, outer leaflet of ourter membrane)
   Phosphatidylglycerol dihexadecanoyl [periplasm] + Pseudomonas aeruginosa LPS common antigen||modified Lipid A|GlcNI-C2-C12:0-secondary-C12:0(2-OH)|GlcNI-C3-C10:0|GlcNII-C2prime-C12:0-secondary-C12:0|GlcNII-C3prime-C10:0|GlcNI-C1-AraN GlcNII-C1prime-AraN [extracellular] -> 2-Acyl-sn-glycero-3-phosphoglycerol hexadecanoyl [periplasm] + Pseudomonas aeruginosa LPS common antigen||modified Lipid A|GlcNI-C2-C12:0-secondary-C12:0(2-OH)|GlcNI-C3-C10:0|GlcNII-C2prime-C12:0-secondary-C12:0|GlcNII-C3prime-C10:0-secondary-C16:0|GlcNI-C1-AraN GlcNII-C1prime-AraN [extracellular]
   Genes: PA1343
   Note: PROTEIN_ASSOCIATION: PagP
PROTEIN_CLASS: 2.3.1.-
SOURCE: Curation
DGR: null
DGR_ERROR: null
KEGG: null
METACYC: null
BIGG: null
IMO1056: null
KEGG_PATHWAY: null
METACYC_PATHWAY: null
MODELSEED_PATHWAY: null
REFERENCES: null

Subsystem: Lipopolysaccharide biosynthesis